Naphthalene degradation in Streptosporangium roseum (strain ATCC 12428 / DSM 43021 / JCM 3005 / NI 9100)
Subsystem of Path2Models BMID000000141886, a genome-scale metabolic model of Streptosporangium roseum (strain ATCC 12428 / DSM 43021 / JCM 3005 / NI 9100). It holds 7 reactions and 10 genes.
The model assigns no subsystems; reactions are grouped by the KEGG pathway of their KEGG reaction, so a group may be only a fragment of its pathway. Arrows are two-way because the pipeline did not curate directions.

- 2 H(+) + NADH(2-) + salicylate + dioxygen ⇌ CO(2) + catechol + H2O + NAD(+) in the intracellular. salicylate,NADH:oxygen oxidoreductase (1-hydroxylating, decarboxylating) (EC 1.14.13.1), encoded by Sros_5419 or MetaCyc_GI0V_4504_MONOMER or MetaCyc_GI0V_5449_MONOMER. KEGG R00818.
- H(+) + H(+) + NADH(2-) + dioxygen + 3-methylsalicylate ⇌ 3-methylcatechol + CO(2) + H2O + NAD(+) in the intracellular. salicylate,NADH:oxygen oxidoreductase (1-hydroxylating,decarboxylating) (EC 1.14.13.1), encoded by Sros_5419. KEGG R06915.
- H(+) + H(+) + NADH(2-) + dioxygen + 4-Hydroxymethylsalicylate ⇌ 4-Hydroxymethylcatechol + CO(2) + H2O + NAD(+) in the intracellular. salicylate,NADH:oxygen oxidoreductase (1-hydroxylating,decarboxylating) (EC 1.14.13.1), encoded by Sros_5419. KEGG R06936.
- 2 H(+) + NADH(2-) + dioxygen + 4-methylsalicylate ⇌ CO(2) + H2O + NAD(+) + 4-methylcatechol in the intracellular. salicylate,NADH:oxygen oxidoreductase (1-hydroxylating,decarboxylating) (EC 1.14.13.1), encoded by Sros_5419 or MetaCyc_GI0V_4504_MONOMER or MetaCyc_GI0V_5449_MONOMER. KEGG R06939.
- H(+) + NADH(2-) + 1-naphthaldehyde ⇌ (1-naphthyl)methanol + NAD(+) in the intracellular. 1-hydroxymethylnaphthalene:NAD+ oxidoreductase (EC 1.1.1.1), encoded by Sros_0372 or Sros_1978 or Sros_4103 or Sros_4357 or Sros_6280 or Sros_8254. KEGG R06917.
- H(+) + NADH(2-) + 2-naphthaldehyde ⇌ (2-naphthyl)methanol + NAD(+) in the intracellular. (2-naphthyl)methanol:NAD+ oxidoreductase (EC 1.1.1.1, 1.1.1.90), encoded by Sros_0372 or Sros_1978 or Sros_4103 or Sros_4357 or Sros_6280 or Sros_8254. KEGG R06927.
- H2O + 2-Naphthoyl-CoA ⇌ 2 H(+) + CoA + 2-naphthoate in the intracellular. R07881 (EC 2.8.3.-), encoded by Sros_2064. KEGG R07881.

Genes: Sros_5419, MetaCyc_GI0V_4504_MONOMER, MetaCyc_GI0V_5449_MONOMER, Sros_2064, Sros_0372, Sros_1978, Sros_4103, Sros_4357, Sros_6280, Sros_8254